Inorganic Ion Transport and Metabolism in an organism or community that the file does not name
Subsystem of YT_bin_21_pep (JianfengLiu1/Biohydrogen_GEMs_iMeta), a genome-scale metabolic model of an organism or community that the file does not name. It holds 21 reactions and 6 genes.
The model file names no subsystems; reactions are grouped by the subsystem or pathway that their identifiers have in BiGG, VMH, KEGG or MetaCyc, so a group may be only a fragment of its pathway.

1. Cadmium (+2) transport in via permease (no H+)
   Cadmium [periplasm] => Cadmium [cytosol]

2. Coprogen Fe-loading reaction (spontaneaous)
   Coprogen unloaded (no Fe(III)) + Iron (Fe3+) => Coprogen  (extracellular space)
   Genes: none (spontaneous)

3. 23dhbsz3 Fe III sequestration
   2-3-dihydroxybenzoylserine trimer + Iron (Fe3+) => 2-3-dihydroxybenzoylserine trimer-Fe-III  (extracellular space)
   Genes: none (spontaneous)

4. FMNH2-dependent monooxygenase (methanesulfonate), EC 1.14.14.34, 1.14.14.5
   Reduced FMN + Methanesulfonate + O2 => Formaldehyde + FMN C17H19N4O9P + H2O + H+ + Sulfite  (cytosol)

5. Iron (II) transport via ABC system (periplasm)
   ATP [cytosol] + Fe2+ [periplasm] + H2O [cytosol] => ADP [cytosol] + Fe2+ [cytosol] + H+ [cytosol] + Phosphate [cytosol]
   Genes: YT_bin_21_GM000048

6. Ferroxidase, EC 1.16.3.1
   4 Fe2+ + 4 H+ + O2 => 4 Iron (Fe3+) + 2 H2O  (cytosol)

7. Dicitrate Fe(III) binding (spontaneous)
   2 Citrate + Iron (Fe3+) => Fe(III)dicitrate  (extracellular space)
   Genes: none (spontaneous)

8. Fe(III) hydroxamate Fe-loading reaction (spontaneaous)
   Iron (Fe3+) + Fe(III)hydoxamate, unloaded => Fe(III)hydroxamate  (extracellular space)
   Genes: none (spontaneous)

9. Enterobactin Fe(III) binding (spontaneous)
   Enterochelin + Iron (Fe3+) => Fe-enterobactin  (extracellular space)
   Genes: none (spontaneous)

10. Ferroxamine Fe3-loading reaction (spontaneous)
   Iron (Fe3+) + Ferroxamine minus Fe(3) => Generic ferrioxamine-Fe-III  (extracellular space)
   Genes: none (spontaneous)

11. Hydrogen sulfide oxidation
   Hydrogen sulfide + 2 O2 => 2 H+ + Sulfate  (cytosol)
   Genes: none (spontaneous)

12. Potassium transport in via proton symport (periplasm)
   H+ [periplasm] + Potassium [periplasm] => H+ [cytosol] + Potassium [cytosol]
   Genes: YT_bin_21_GM001069

13. Ammonia reversible transport (periplasm)
   Ammonium [periplasm] <=> Ammonium [cytosol]
   Genes: none (spontaneous)

14. Nickel transport via ABC system (uptake, periplasm), EC 3.6.3.24
   ATP [cytosol] + H2O [cytosol] + Nickel [periplasm] => ADP [cytosol] + H+ [cytosol] + Nickel [cytosol] + Phosphate [cytosol]
   Genes: YT_bin_21_GM000122

15. O2 transport via diffusion (periplasm)
   O2 [periplasm] <=> O2 [cytosol]
   Genes: none (spontaneous)

16. Phosphate reversible transport via symport (periplasm)
   H+ [periplasm] + Phosphate [periplasm] => H+ [cytosol] + Phosphate [cytosol]

17. Salmochelin s2 Fe III sequestration
   Iron (Fe3+) + Salmochelin-S2 => Salmochelin-S2-Fe-III  (extracellular space)
   Genes: none (spontaneous)

18. Magnesium (Mg+2) transport in/out via proton antiport (periplasm)
   2 H+ [periplasm] + Magnesium [cytosol] => 2 H+ [cytosol] + Magnesium [periplasm]

19. Magnesium (Mg+2) ABC transporter (ubtake, periplasm), EC 3.6.3.2
   ATP [cytosol] + H2O [cytosol] + Magnesium [periplasm] => ADP [cytosol] + H+ [cytosol] + Magnesium [cytosol] + Phosphate [cytosol]
   Genes: YT_bin_21_GM000122

20. Zinc (Zn+2) ABC transporter, efflux (periplasm), EC 3.6.3.5
   ATP [cytosol] + H2O [cytosol] + Zinc [cytosol] => ADP [cytosol] + H+ [cytosol] + Phosphate [cytosol] + Zinc [periplasm]
   Genes: YT_bin_21_GM000718

21. Zinc (Zn+2) transport via ABC system (periplasm), EC 3.6.3.5
   ATP [cytosol] + H2O [cytosol] + Zinc [periplasm] => ADP [cytosol] + H+ [cytosol] + Phosphate [cytosol] + Zinc [cytosol]
   Genes: YT_bin_21_GM000571 or (YT_bin_21_GM000570 and YT_bin_21_GM000571)

Genes: YT_bin_21_GM000048, YT_bin_21_GM001069, YT_bin_21_GM000122, YT_bin_21_GM000718, YT_bin_21_GM000571, YT_bin_21_GM000570